One subsystem of AGORA2 Escherichia coli MP021566 1, a genome-scale metabolic model of Escherichia coli MP021566 1, version 2.01: 9 reactions and 11 genes.

1. Ferrochelatase, Cytosol
   Fe2+ + Protoporphyrin => 2 proton + Protoheme  (cytosol)
   Genes: ECMP0215661_RS18410

2. Heme O synthase, EC 2.5.1.-
   Farnesyl diphosphate + Water + Protoheme => Heme O + Diphosphate  (cytosol)
   Genes: ECMP0215661_RS18650

3. glutamate-1-semialdehyde aminotransferase, EC 5.4.3.8
   L-Glutamate 1-semialdehyde <=> 5-Amino-4-oxopentanoate  (cytosol)
   Genes: ECMP0215661_RS19995

4. Porphobilinogen Synthase, EC 4.2.1.24
   2 5-Amino-4-oxopentanoate => 2 Water + proton + Porphobilinogen  (cytosol)
   Genes: ECMP0215661_RS18925

5. Hydroxymethylbilane Synthase, EC 2.5.1.61, 4.3.1.8
   Water + 4 Porphobilinogen => Hydroxymethylbilane + 4 Ammonium  (cytosol)
   Genes: ECMP0215661_RS01360

6. Uroporphyrinogen-Iii Synthase, EC 4.2.1.75
   Hydroxymethylbilane => Water + Uroporphyrinogen III  (cytosol)
   Genes: (WP_000026049.1 or ECMP0215661_RS01365) or (WP_001275859.1 or ECMP0215661_RS19080)

7. Uroporphyrinogen Decarboxylase (Uroporphyrinogen Iii), EC 4.1.1.37
   4 proton + Uroporphyrinogen III => 4 Carbon dioxide + Coproporphyrinogen III  (cytosol)
   Genes: ECMP0215661_RS00390

8. Coproporphyrinogen Oxidase (O2 Required), EC 1.3.3.3
   Coproporphyrinogen III + 2 proton + O2 => 2 Carbon dioxide + 2 Water + Protoporphyrinogen IX  (cytosol)
   Genes: ECMP0215661_RS08310

9. uroporphyrinogen decarboxylase (uroporphyrinogen I), EC 4.1.1.37
   UroporphyrinogenI + 4 proton => 4 Carbon dioxide + Coproporphyrinogen I  (cytosol)
   Genes: ECMP0215661_RS00390

Subsystem: Heme synthesis